One subsystem of AGORA2 Paenibacillus sp GM2, a genome-scale metabolic model of Paenibacillus sp GM2, version 2.01: 4 reactions and 3 genes.
Reactions are grouped by the subsystem they have in other AGORA2 strains.

1. NADH:hydroxylamine oxidoreductase
   H2O + NAD+ + Ammonium <=> 2 H+ + Hydroxylamine + NADH  (cytoplasm)
   Genes: BN1360_RS03365

2. Nitrous-oxide:(acceptor) oxidoreductase (NO-forming), EC 1.7.2.5
   Menaquinol 8 [cytoplasm] + 2 Nitric oxide [extracellular] <=> H2O [extracellular] + Menaquinone 8 [cytoplasm] + Nitrous oxide [extracellular]
   Genes: BN1360_RS06860

3. nitric oxide dioxygenase, EC 1.14.12.17
   NADH + 2 Nitric oxide + 2 O2 => H+ + NAD+ + 2 Nitrate  (cytoplasm)
   Genes: BN1360_RS21170

4. nitric oxide dioxygenase, EC 1.14.12.17
   NADPH + 2 Nitric oxide + 2 O2 => H+ + NADP+ + 2 Nitrate  (cytoplasm)
   Genes: BN1360_RS21170

Subsystem: Nitrogen metabolism